One subsystem of AGORA2 Escherichia coli O104 H4 str 11 02093, a genome-scale metabolic model of Escherichia coli O104 H4 str 11 02093, version 2.01: 29 reactions and 36 genes.

- chorismate + L-glutamine => 4-amino-4-deoxychorismate + L-glutamate in the cytosol. 4-amino-4-deoxychorismate synthase (EC 2.6.1.85), encoded by 1240771.3.4135_22.peg or 1240771.3.721_21.peg.
- 4-amino-4-deoxychorismate => 4-Aminobenzoate + H+ + Pyruvate in the cytosol. 4-aminobenzoate synthase (EC 4.1.3.38), encoded by 1240771.3.152.peg.
- 2-Amino-4-hydroxy-6-hydroxymethyl-7,8-dihydropteridine + 4-Aminobenzoate => Dihydropteroate + H2O in the cytosol. dihydropteroate synthase (EC 2.5.1.15), encoded by (BAE58_RS02700 or WP_000764731.1 or WP_000259029.1) or WP_000445231.1.
- ATP + Dihydropteroate + L-glutamate => ADP + 7,8-Dihydrofolate + H+ + phosphate in the cytosol. dihydrofolate synthase (EC 6.3.2.12), encoded by 1240771.3.4742_11_19.peg.
- 7,8-Dihydrofolate + NADP+ <=> Folate + NADPH in the cytosol. dihydrofolate reductase (EC 1.5.1.3), encoded by BAE58_RS18375 or (BAE58_RS11375 or WP_000624375.1 or BAE58_RS05340).
- 7,8-Dihydrofolate + H+ + NADPH <=> NADP+ + 5,6,7,8-Tetrahydrofolate in the cytosol. Dihydrofolate Reductase (EC 1.5.1.3), encoded by 1240771.3.2275_12.peg.
- 5-formyltetrahydrofolate(2-) + L-glutamate <=> H+ + N-Formyl-L-glutamate + 5,6,7,8-Tetrahydrofolate in the cytosol. 5-Formyltetrahydrofolate:L-glutamate N-formiminotransferase, encoded by WP_000004454.1 or BAE58_RS03235.
- ATP + L-glutamate + 5,6,7,8-Tetrahydrofolate => ADP + H+ + phosphate + Tetrahydrofolyl-[Glu](2) in the cytosol. TetrahydrofolateL-glutamate gamma-ligase (ADP-forming) (EC 6.3.2.17), encoded by 1240771.3.4742_11_19.peg.
- 5-Formiminotetrahydrofolate + L-glutamate <=> N-Formimidoyl-L-glutamate + H+ + 5,6,7,8-Tetrahydrofolate in the cytosol. Glutamate formiminotransferase (EC 2.1.2.5) @ Glutamate formyltransferase, encoded by BAE58_RS03235 or WP_000004454.1.
- Glycine + NAD+ + 5,6,7,8-Tetrahydrofolate => CO2 + 5,10-Methylenetetrahydrofolate + NADH + Ammonium in the cytosol. Glycine Cleavage System (EC 2.1.2.10), encoded by BAE58_RS24855 or WP_000173474.1 or WP_001028614.1.
- 5-Methyltetrahydrofolate + NADP+ <=> 2 H+ + 5,10-Methylenetetrahydrofolate + NADPH in the cytosol. methylenetetrahydrofolate reductase NADPH2 (EC 1.5.1.20), encoded by BAE58_RS07030 or WP_000007520.1.
- 5,10-Methylenetetrahydrofolate + NADP+ <=> 5,10-Methenyltetrahydrofolate + NADPH in the cytosol. Methylenetetrahydrofolate Dehydrogenase (NADP) (EC 1.5.1.5), encoded by BAE58_RS13900 and BAE58_RS13900.
- 5-formyltetrahydrofolate(2-) + H+ <=> H2O + 5,10-Methenyltetrahydrofolate in the cytosol. aminomethyltransferase, encoded by BAE58_RS24855 or WP_001028614.1 or WP_000173474.1.
- H2O + 5,10-Methenyltetrahydrofolate <=> 10-Formyltetrahydrofolate + H+ in the cytosol. Methenyltetrahydrofolate Cyclohydrolase (EC 3.5.4.9), encoded by BAE58_RS13900 and BAE58_RS13900.
- 10-Formyltetrahydrofolate + ATP + 4 L-glutamate => 10-formyltetrahydrofolate-[Glu](5) + ADP + 3 H2O + H+ + phosphate in the cytosol. Folylpolyglutamate Synthetase (10Fthf) (EC 6.3.2.17), encoded by BAE58_RS23825 and BAE58_RS23825.
- 10-Formyltetrahydrofolate + H2O => Formate + H+ + 5,6,7,8-Tetrahydrofolate in the cytosol. formyltetrahydrofolate deformylase (EC 3.5.1.10), encoded by WP_000555849.1 or BAE58_RS08220.
- N2-Formyl-N1-(5-phospho-D-ribosyl)glycinamide + 2 H+ + 5,6,7,8-Tetrahydrofolate <=> N1-(5-Phospho-D-ribosyl)glycinamide + H2O + 5,10-Methenyltetrahydrofolate in the cytosol. rxn03005, encoded by BAE58_RS24855 or WP_000173474.1 or WP_001028614.1.
- 2-Amino-4-hydroxy-6-hydroxymethyl-7,8-dihydropteridine diphosphate + 4-Aminobenzoate => Dihydropteroate + Diphosphate in the cytosol. dihydropteroate synthase (EC 2.5.1.15), encoded by 1240771.3.1094.peg or 1240771.3.562.peg.
- 7,8-dihydroneopterin 3-triphosphate(4-) + 3 H2O => Dihydroneopterin + 2 H+ + 3 phosphate in the cytosol. alkaline phosphatase (Dihydroneopterin) (EC 3.1.3.1), encoded by BAE58_RS13150 or WP_001351506.1.
- Dihydroneopterin => 2-Amino-4-hydroxy-6-hydroxymethyl-7,8-dihydropteridine + glycolaldehyde in the cytosol. dihydroneopterin aldolase (EC 4.1.2.25), encoded by 1240771.3.435_7.peg.
- 2-Amino-4-hydroxy-6-hydroxymethyl-7,8-dihydropteridine + ATP => 2-Amino-4-hydroxy-6-hydroxymethyl-7,8-dihydropteridine diphosphate + AMP + H+ in the cytosol. 2-amino-4-hydroxy-6-hydroxymethyldihydropteridine diphosphokinase (EC 2.7.6.3), encoded by 1240771.3.2376.peg.
- meso-2,6-Diaminoheptanedioate + H2O + NADP+ <=> H+ + L-2-Amino-6-oxopimelate + NADPH + Ammonium in the cytosol. Meso-diaminopimelate D-dehydrogenase (EC 1.4.1.16), encoded by 1240771.3.5289.peg.
- 7,8-dihydroneopterin 3-triphosphate(4-) + H2O => Dihydroneopterin monophosphate + H+ + Diphosphate in the cytosol. Dihydroneopterin triphosphate pyrophosphatase (EC 3.6.1.-), no gene assigned.
- Dihydroneopterin monophosphate + H2O => Dihydroneopterin + phosphate in the cytosol. Dihydroneopterin monophosphate dephosphorylase (EC 3.6.1.-), no gene assigned.
- 5-formyltetrahydrofolate(2-) + ATP => ADP + 5,10-Methenyltetrahydrofolate + phosphate in the cytosol. 5-Formethyltetrahydrofolate Cyclo-Ligase (EC 6.3.3.2), encoded by WP_000192748.1 or BAE58_RS26960.
- GTP + H2O => Formamidopyrimidine nucleoside triphosphate in the cytosol. GTP 7, 8-8, 9-Dihydrolase (EC 3.5.4.16), encoded by BAE58_RS23030 or (WP_001065695.1 or BAE58_RS05520).
- Formamidopyrimidine nucleoside triphosphate + H2O => 2,5-Diaminopyrimidine nucleoside triphosphate + Formate + H+ in the cytosol. Formamidopyrimidine Nucleoside Triphosphate 7, 8-8, 9-Dihydrolase (EC 3.5.4.16), encoded by BAE58_RS23030 or (BAE58_RS05520 or WP_001065695.1).
- 2,5-Diaminopyrimidine nucleoside triphosphate => 2,5-Diamino-6-(5-triphosphoryl-3,4-trihydroxy-2-oxopentyl)- amino-4-oxopyrimidine in the cytosol. GTP 7, 8-8, 9-Dihydrolase (EC 3.5.4.16), encoded by BAE58_RS23030 or (WP_001065695.1 or BAE58_RS05520).
- 7,8-dihydroneopterin 3-triphosphate(4-) + H2O => 2,5-Diamino-6-(5-triphosphoryl-3,4-trihydroxy-2-oxopentyl)- amino-4-oxopyrimidine in the cytosol. 2-Amino-4-Hydroxy-6- (Erythro-1, 2, 3-Trihydroxypropyl) Dihydropteridine Triphosphate 7, 8-8, 9-Dihydrolase (EC 3.5.4.16), encoded by BAE58_RS23030 or (BAE58_RS05520 or WP_001065695.1).

Genes: WP_000004454.1, BAE58_RS03235, 1240771.3.152.peg, 1240771.3.4135_22.peg, 1240771.3.721_21.peg, BAE58_RS13150, WP_001351506.1, 1240771.3.5289.peg, BAE58_RS18375, BAE58_RS11375, WP_000624375.1, BAE58_RS05340, 1240771.3.2275_12.peg, 1240771.3.4742_11_19.peg, 1240771.3.435_7.peg, BAE58_RS02700, WP_000764731.1, WP_000259029.1, WP_000445231.1, 1240771.3.1094.peg, 1240771.3.562.peg, BAE58_RS24855, WP_001028614.1, WP_000173474.1, BAE58_RS23825, WP_000192748.1, BAE58_RS26960, WP_000555849.1, BAE58_RS08220, 1240771.3.2376.peg, BAE58_RS07030, WP_000007520.1, BAE58_RS13900, BAE58_RS23030, WP_001065695.1, BAE58_RS05520

Subsystem: Folate metabolism